One subsystem of Achromobacter xylosoxidans GCA_001957045.1 (cristalzucsd/Achromobacter_xylosoxidans), a genome-scale metabolic model of Achromobacter xylosoxidans: 35 reactions and 32 genes.
The model file names no subsystems; reactions are grouped by the subsystem or pathway that their identifiers have in BiGG, VMH, KEGG or MetaCyc, so a group may be only a fragment of its pathway.

1. Acetylornithine deacetylase, EC 3.5.1.16, 3.5.1.14
   N2-Acetyl-L-ornithine + H2O → Acetate + Ornithine  (cytoplasm)
   Genes: G_OMG90528__46__1 [OMG90528.1] or G_OMG90831__46__1 [OMG90831.1]

2. Ornithine carbamoyltransferase, EC 2.1.3.3
   Carbamoyl phosphate + Ornithine ⇌ L-Citrulline + H+ + Phosphate  (cytoplasm)
   Genes: G_OMG83545__46__1 [OMG83545.1]

3. Argininosuccinate synthase, EC 6.3.4.5
   L-Citrulline + L-Aspartate + ATP → H+ + N(omega)-(L-Arginino)succinate + Diphosphate + AMP  (cytoplasm)
   Genes: G_OMG83499__46__1 [OMG83499.1]

4. Argininosuccinate lyase, EC 4.3.2.1
   N(omega)-(L-Arginino)succinate ⇌ L-Arginine + Fumarate  (cytoplasm)
   Genes: G_OMG81971__46__1 [OMG81971.1] or G_OMG92014__46__1 [OMG92014.1]

5. Arginine decarboxylase, EC 4.1.1.19
   H+ + L-Arginine → Agmatine + CO2  (cytoplasm)
   Genes: G_OMG91955__46__1 [OMG91955.1]

6. Agmatinase, EC 3.5.3.11
   H2O + Agmatine → Urea + Putrescine  (cytoplasm)
   Genes: G_OMG91106__46__1 [OMG91106.1]

7. Putrescine Transaminase, EC 2.6.1.29, 2.6.1.82
   2-Oxoglutarate + Putrescine → 4-Aminobutanal + L-Glutamate  (cytoplasm)
   Genes: G_OMG83504__46__1 [OMG83504.1]

8. Aminobutyraldehyde dehydrogenase, EC 1.2.1.19, 1.2.1.3, 1.2.1.-
   4-Aminobutanal + NAD+ + H2O → 2 H+ + 4-Aminobutanoate + NADH  (cytoplasm)
   Genes: G_OMG89131__46__1 [OMG89131.1]

9. 4-aminobutyrate transaminase, EC 2.6.1.19
   2-Oxoglutarate + 4-Aminobutanoate → L-Glutamate + Succinic semialdehyde  (cytoplasm)
   Genes: G_OMG86555__46__1 [OMG86555.1]

10. Acetylornithine transaminase, EC 2.6.1.11
   2-Oxoglutarate + N2-Acetyl-L-ornithine ⇌ N-Acetyl-L-glutamate 5-semialdehyde + L-Glutamate  (cytoplasm)
   Genes: G_OMG90496__46__1 [OMG90496.1] or G_OMG83504__46__1 [OMG83504.1]

11. N-acetyl-g-glutamyl-phosphate reductase, EC 1.2.1.38
   N-Acetyl-L-glutamate 5-semialdehyde + Phosphate + NADP+ ⇌ H+ + NADPH + N-Acetyl-L-glutamyl 5-phosphate  (cytoplasm)
   Genes: G_OMG90131__46__1 [OMG90131.1] or G_OMG77470__46__1 [OMG77470.1] or G_OMG77470__46__1 [OMG77470.1]

12. N-acetylglutamate synthase, EC 2.3.1.1
   Acetyl-CoA + L-Glutamate → H+ + N-Acetyl-L-glutamate + CoA  (cytoplasm)
   Genes: G_OMG83525__46__1 [OMG83525.1] or G_OMG83525__46__1 [OMG83525.1]

13. Acetylglutamate kinase, EC 2.7.2.8
   ATP + N-Acetyl-L-glutamate → ADP + N-Acetyl-L-glutamyl 5-phosphate  (cytoplasm)
   Genes: G_OMG76245__46__1 [OMG76245.1]

14. Glutamate 5-kinase, EC 2.7.2.11
   ATP + L-Glutamate → ADP + L-Glutamate 5-phosphate  (cytoplasm)
   Genes: G_OMG76320__46__1 [OMG76320.1]

15. Glutamate-5-semialdehyde dehydrogenase, EC 1.2.1.41
   H+ + NADPH + L-Glutamate 5-phosphate → Phosphate + NADP+ + L-Glutamate 5-semialdehyde  (cytoplasm)
   Genes: G_OMG83915__46__1 [OMG83915.1]

16. L-glutamate 5-semialdehyde dehydratase (spontaneous)
   L-Glutamate 5-semialdehyde → H+ + 1-Pyrroline-5-carboxylate + H2O  (cytoplasm)
   Genes: none (spontaneous)

17. Pyrroline-5-carboxylate reductase, EC 1.5.1.2
   2 H+ + 1-Pyrroline-5-carboxylate + NADPH → NADP+ + L-Proline  (cytoplasm)
   Genes: G_OMG78745__46__1 [OMG78745.1] or G_OMG88128__46__1 [OMG88128.1]

18. Proline dehydrogenase (q8)
   Ubiquinone-8 + L-Proline → H+ + Ubiquinol-8 + 1-Pyrroline-5-carboxylate  (cytoplasm)
   Genes: G_OMG80206__46__1 [OMG80206.1]

19. 1-pyrroline-5-carboxylate dehydrogenase, EC 1.5.1.12, 1.2.1.88
   NAD+ + 1-Pyrroline-5-carboxylate + 2 H2O → H+ + L-Glutamate + NADH  (cytoplasm)
   Genes: G_OMG80206__46__1 [OMG80206.1]

20. Succinate-semialdehyde dehydrogenase (NAD), EC 1.2.1.16, 1.2.1.24
   NAD+ + H2O + Succinic semialdehyde → 2 H+ + Succinate + NADH  (cytoplasm)
   Genes: G_OMG86554__46__1 [OMG86554.1]

21. Succinate-semialdehyde dehydrogenase (NADP), EC 1.2.1.79, 1.2.1.16
   NADP+ + H2O + Succinic semialdehyde → 2 H+ + Succinate + NADPH  (cytoplasm)
   Genes: G_OMG86554__46__1 [OMG86554.1]

22. Gamma-hydroxybutyrate dehydrogenase (NADH), EC 1.1.1.61
   H+ + NADH + Succinic semialdehyde ⇌ Gamma-hydroxybutyrate + NAD+  (cytoplasm)
   Genes: G_OMG78956__46__1 [OMG78956.1]

23. Spermidine synthase, EC 2.5.1.16
   S-Adenosylmethioninamine + Putrescine → H+ + 5-Methylthioadenosine + Spermidine  (cytoplasm)
   Genes: G_OMG83872__46__1 [OMG83872.1]

24. Spermidine acetyltransferase, EC 2.3.1.57
   Acetyl-CoA + Spermidine → H+ + N1-Acetylspermidine + CoA  (cytoplasm)
   Genes: G_OMG81960__46__1 [OMG81960.1]

25. Spermidine acetyltransferase (N8), EC 2.6.1.29, 2.3.1.57
   Acetyl-CoA + Spermidine → H+ + N8-Acetylspermidine + CoA  (cytoplasm)
   Genes: G_OMG81960__46__1 [OMG81960.1]

26. Glutathionylspermidine synthetase, EC 6.3.1.8, 6.3.1.9
   Reduced glutathione + ATP + Spermidine → H+ + ADP + Phosphate + Glutathionylspermidine  (cytoplasm)
   Genes: G_OMG90882__46__1 [OMG90882.1]

27. Glutathionylspermidine amidase, EC 3.5.1.-, 3.5.1.78
   Glutathionylspermidine + H2O → Reduced glutathione + Spermidine  (cytoplasm)
   Genes: G_OMG90882__46__1 [OMG90882.1]

28. Ornithine Decarboxylase, EC 4.1.1.17
   H+ + Ornithine → Putrescine + CO2  (cytoplasm)
   Genes: G_OMG91955__46__1 [OMG91955.1]

29. Succinylornithine transaminase, EC 2.6.1.81
   2-Oxoglutarate + N2-Succinyl-L-ornithine → N2-Succinyl-L-glutamate 5-semialdehyde + L-Glutamate  (cytoplasm)
   Genes: G_OMG90496__46__1 [OMG90496.1]

30. Succinylglutamic semialdehyde dehydrogenase, EC 1.2.1.71
   N2-Succinyl-L-glutamate 5-semialdehyde + NAD+ + H2O → 2 H+ + N2-Succinyl-L-glutamate + NADH  (cytoplasm)
   Genes: G_OMG91071__46__1 [OMG91071.1]

31. Carbamoyl-phosphate synthase (glutamine-hydrolysing), EC 6.3.5.5
   2 ATP + L-Glutamine + Bicarbonate + H2O → 2 H+ + 2 ADP + Phosphate + L-Glutamate + Carbamoyl phosphate  (cytoplasm)
   Genes: G_OMG81500__46__1 [OMG81500.1] and G_OMG81501__46__1 [OMG81501.1]

32. Arginine decarboxylase, EC 4.1.1.19
   H+ + L-Arginine → Agmatine + CO2  (periplasm)
   Genes: G_OMG91955__46__1 [OMG91955.1]

33. Aminopeptidase (pro-gly)
   L-Prolinylglycine + H2O → Glycine + L-Proline  (cytoplasm)
   Genes: G_OMG85920__46__1 [OMG85920.1] or G_OMG85647__46__1 [OMG85647.1]

34. Adenosylmethionine decarboxylase, EC 4.1.1.50
   H+ + S-Adenosyl-L-methionine → S-Adenosylmethioninamine + CO2  (cytoplasm)
   Genes: G_OMG81260__46__1 [OMG81260.1]

35. Aminopropylcadaverine synthase, EC 2.5.1.16
   1,5-Diaminopentane + S-Adenosylmethioninamine → H+ + 5-Methylthioadenosine + N-3-aminopropyl-1,5-diaminopentane  (cytoplasm)
   Genes: G_OMG83872__46__1 [OMG83872.1]

Genes: G_OMG83915__46__1, G_OMG83504__46__1, G_OMG86555__46__1, G_OMG86554__46__1, G_OMG91955__46__1, G_OMG90131__46__1, G_OMG77470__46__1, G_OMG83872__46__1, G_OMG90528__46__1, G_OMG90831__46__1, G_OMG81960__46__1, G_OMG83545__46__1, G_OMG90496__46__1, G_OMG91071__46__1, G_OMG81971__46__1, G_OMG92014__46__1, G_OMG81500__46__1, G_OMG81501__46__1, G_OMG76245__46__1, G_OMG83525__46__1, G_OMG85920__46__1, G_OMG85647__46__1, G_OMG83499__46__1, G_OMG76320__46__1, G_OMG78956__46__1, G_OMG78745__46__1, G_OMG88128__46__1, G_OMG89131__46__1, G_OMG91106__46__1, G_OMG90882__46__1, G_OMG81260__46__1, G_OMG80206__46__1

Subsystem: Arginine and proline metabolism